KBase model GCF_000299335.2: genome-scale metabolic model of Isoalcanivorax pacificus W11-5

The model has 1061 reactions, 1016 metabolites and 719 genes. Metabolites by compartment: cytosol 943, extracellular space 73.
The model file names no subsystems; reactions are grouped by the subsystem or pathway that their identifiers have in BiGG, VMH, KEGG or MetaCyc, so a group may be only a fragment of its pathway.

Subsystems (reactions, genes):
- Reactions with no subsystem: 201, 215
- Glycerophospholipid metabolism: 97, 18
- Exchange and demand reactions: 75, 0
- Transport: 54, 44
- Purine metabolism: 43, 31
- Pyrimidine metabolism: 33, 31
- Fatty acid biosynthesis: 29, 27
- Porphyrin and chlorophyll metabolism: 28, 22
- Arginine and proline metabolism: 19, 22
- Fatty acid elongation: 18, 12
- Phenylalanine, tyrosine and tryptophan biosynthesis: 18, 17
- Lipopolysaccharide biosynthesis: 18, 13
- Glycine, serine and threonine metabolism: 18, 25
- Cysteine and methionine metabolism: 17, 17
- Glycolysis / Gluconeogenesis: 16, 25
- Ubiquinone and other terpenoid-quinone biosynthesis: 14, 18
- Folate biosynthesis: 13, 12
- Valine, leucine and isoleucine degradation: 12, 27
- Pantothenate and CoA biosynthesis: 12, 12
- Terpenoid backbone biosynthesis: 12, 8
- Transport, Inner Membrane: 12, 9
- Citrate cycle (TCA cycle): 11, 11
- Histidine metabolism: 11, 18
- Alanine, aspartate and glutamate metabolism: 11, 17
- Nicotinate and nicotinamide metabolism: 11, 11
- Oxidative Phosphorylation: 10, 23
- Vitamin B6 metabolism: 10, 7
- Lipopolysaccharide Biosynthesis / Recycling: 10, 2
- Riboflavin metabolism: 9, 5
- Propanoate metabolism: 9, 8
- Inorganic Ion Transport and Metabolism: 8, 21
- Valine, leucine and isoleucine biosynthesis: 8, 7
- Lysine biosynthesis: 8, 6
- Amino sugar and nucleotide sugar metabolism: 8, 10
- Glyoxylate and dicarboxylate metabolism: 8, 13
- Pyruvate metabolism: 8, 12
- Peptidoglycan biosynthesis: 7, 5
- Phenylalanine metabolism: 7, 10
- One carbon pool by folate: 7, 5
- Fatty Acid Degradation: 7, 21
- Pentose phosphate pathway: 7, 6
- Glutathione metabolism: 6, 9
- Benzoate degradation: 6, 7
- Cofactor and Prosthetic Group Biosynthesis: 5, 7
- beta-Alanine metabolism: 5, 14
- Thiamine metabolism: 5, 4
- Streptomycin biosynthesis: 5, 1
- Sulfur metabolism: 4, 3
- Nitrogen metabolism: 3, 5
- Aminobenzoate degradation: 3, 4
- D-Alanine metabolism: 3, 2
- Lysine degradation: 3, 15
- Fructose and mannose metabolism: 3, 4
- D-Glutamine and D-glutamate metabolism: 3, 3
- Biotin metabolism: 3, 4
- Glycerolipid metabolism: 3, 10
- Methane metabolism: 2, 2
- glycerol-3-phosphate to cytochrome bo oxidase electron transfer: 2, 1
- Lipid A-core biosynthesis (E. coli K-12): 2, 3
- Ascorbate and aldarate metabolism: 2, 1
- Transport, Vacuolar: 2, 1
- Inositol phosphate metabolism: 2, 1
- Carbon fixation in photosynthetic organisms: 2, 2
- Galactose metabolism: 2, 4
- superpathway of chorismate metabolism: 2, 2
- Citric Acid Cycle: 2, 4
- adenosylcobalamin biosynthesis II (aerobic): 2, 2
- aerobic respiration I (cytochrome c): 2, 6
- Synthesis and degradation of ketone bodies: 2, 4
- long-chain fatty acid activation: 2, 10
- Valine, leucine, and isoleucine metabolism: 2, 4
- Biosynthesis of siderophore group nonribosomal peptides: 1, 1
- Cysteine Metabolism: 1, 2
- superpathway of (Kdo)2-lipid A biosynthesis: 1, 1
- (aminomethyl)phosphonate degradation: 1, 1
- Purine and Pyrimidine Biosynthesis: 1, 1
- Cyanoamino acid metabolism: 1, 1
- Teichoic acid biosynthesis: 1, 1
- superpathway of phospholipid biosynthesis I (bacteria): 1, 3
- Peptidoglycan Metabolism: 1, 2
- Pentose and glucuronate interconversions: 1, 1
- superoxide radicals degradation: 1, 2
- rubber biosynthesis: 1, 1
- Lipids: 1, 7
- ATP biosynthesis: 1, 5
- Butanoate metabolism: 1, 11
- ophiobolin F biosynthesis: 1, 1
- Quinone Biosynthesis: 1, 1
- Selenocompound metabolism: 1, 1
- pyruvate fermentation to hexanol (engineered): 1, 7
- L-valine degradation I: 1, 6
- Carbon fixation pathways in prokaryotes: 1, 4
- superpathway of cytosolic glycolysis (plants), pyruvate dehydrogenase and TCA cycle: 1, 3
- Channel-type facilitator: 1, 2
- Styrene degradation: 1, 2
- Nucleotide Metabolism: 1, 1
- superpathway of histidine, purine, and pyrimidine biosynthesis: 1, 1
- Transport, Outer Membrane Porin: 1, 2
- Tryptophan metabolism: 1, 2
- Respiration: 1, 1
- sedoheptulose bisphosphate bypass: 1, 1
- superpathway of purine nucleotides de novo biosynthesis II: 1, 1
- Fatty acid activation: 1, 10
- Fatty acid synthesis: 1, 0
- L-lysine biosynthesis I: 1, 0
- Biosynthesis of vancomycin group antibiotics: 1, 0
- Transport, extracellular: 1, 0
- Threonine and Lysine Metabolism: 1, 0

Biomass reaction GramNegativeBiomass auto biomass: 35.5403 H2O + 40.1102 ATP + 0.00309647 NAD + 0.00309647 NADP + 0.00309647 CoA + 0.00309647 FAD + 0.00309647 Pyridoxal phosphate + 0.00309647 S-Adenosyl-L-methionine + 0.219088 L-Glutamate + 0.00309647 Heme + 0.00309647 Mn2+ + 0.50987 Glycine + 0.00309647 Zn2+ + 0.427934 L-Alanine + 0.135407 GTP + 0.285438 L-Lysine + 0.200831 L-Aspartate + 0.00309647 GSH + 0.00309647 Sulfate + 0.246697 L-Arginine + 0.0841036 CTP + 0.219088 L-Glutamine + 0.179456 L-Serine + 0.00309647 TPP + 0.00309647 Cu2+ + 0.127801 L-Methionine + 0.0908319 UTP + 0.00309647 Ca2+ + 0.0472019 L-Tryptophan + 0.154519 L-Phenylalanine + 0.120677 L-Tyrosine + 0.0761465 L-Cysteine + 0.00309647 Tetrahydrofolate + 0.00309647 Cl- + 0.375389 L-Leucine + 0.0119819 dATP + 0.00309647 Putrescine + 0.0792636 L-Histidine + 0.184355 L-Proline + 0.200831 L-Asparagine + 0.00309647 Co2+ + 0.352233 L-Valine + 0.211073 L-Threonine + 0.00309647 Calomide + 0.00309647 10-Formyltetrahydrofolate + 0.00309647 K+ + 0.00309647 Riboflavin + 0.0200553 dGTP + 0.00309647 Mg + 0.00309647 Spermidine + 0.241799 L-Isoleucine + 0.00309647 5-Methyltetrahydrofolate + 0.0200553 dCTP + 0.0119819 TTP + 0.00309647 Siroheme + 0.0250106 Bactoprenyl diphosphate + 0.00309647 Fe2+ + 0.00309647 fe3 + 0.00309647 ACP + 0.00309647 2-Demethylmenaquinone 8 + 0.0250106 core oligosaccharide lipid A + 0.00309647 Menaquinone 8 + 0.010648 phosphatidylethanolamine dioctadecanoyl + 0.010648 Phosphatidylglycerol dioctadecanoyl + 0.00309647 Ubiquinone-8 + 0.0250106 Peptidoglycan polymer (n subunits) + 0.010648 Diisoheptadecanoylphosphatidylethanolamine + 0.010648 Dianteisoheptadecanoylphosphatidylethanolamine + 0.010648 Diisoheptadecanoylphosphatidylglycerol + 0.010648 Dianteisoheptadecanoylphosphatidylglycerol + 0.010648 Stearoylcardiolipin (B. subtilis) + 0.010648 Isoheptadecanoylcardiolipin (B. subtilis) + 0.010648 Anteisoheptadecanoylcardiolipin (B. subtilis) + Protein biosynthesis + DNA replication + RNA transcription => 40 ADP + 39.9969 Phosphate + 0.484592 PPi + 40 H+ + 0.00309647 Dimethylbenzimidazole + 0.00309647 Cobinamide + Biomass + 0.00309647 apo-ACP + 0.0250106 Peptidoglycan polymer (n-1 subunits)